A KEGG organism pathway
Organism: Methylophilus sp. DW102 (Prokaryotes > Bacteria > Betaproteobacteria > Methylophilus)
The steps and any description are KEGG's general ones. This genome's genes are matched to them by orthology.
Only part of this genome's gene assignments is listed here.

## Genes
- rpoA (MTDW_23740): DNA-directed RNA polymerase subunit alpha [K03040; EC 2.7.7.6]
- rpoB (MTDW_24060): DNA-directed RNA polymerase subunit beta [K03043; EC 2.7.7.6]
- rpoC (MTDW_24050): DNA-directed RNA polymerase subunit beta' [K03046; EC 2.7.7.6]
- rpoZ (MTDW_00190): DNA-directed RNA polymerase subunit omega [K03060; EC 2.7.7.6]

The pathway described above: RNA polymerase - Methylophilus sp. DW102
KEGG pathway medz03020
Class: Genetic Information Processing > Transcription
